AGORA2 Escherichia coli P0302293 10: Pyrimidine catabolism
Organism: Escherichia coli P0302293 10
12 reactions and 7 genes.

1. Cytosine Deaminase, EC 3.5.4.1
   cytosine + H2O + H+ => Ammonium + uracil  (cytosol)
   Genes: ECP030229310_RS04395

2. Pyrimidine-Nucleoside Phosphorylase (Uracil), EC 2.4.2.2, 2.4.2.3
   phosphate + Uridine <=> alpha-D-Ribose 1-phosphate + uracil  (cytosol)
   Genes: ECP030229310_RS23045

3. DUTP Diphosphatase, EC 3.6.1.-, 3.6.1.23, 3.6.1.9
   dUTP + H2O => dUMP + H+ + Diphosphate  (cytosol)
   Genes: ECP030229310_RS21990

4. 5-Nucleotidase (dUMP), EC 3.1.3.5, 3.1.3.89
   dUMP + H2O => Deoxyuridine + phosphate  (cytosol)
   Genes: ECP030229310_RS05140 or ECP030229310_RS17370

5. 5-Methylcytosine aminohydrolase, EC 3.5.4.1
   5-Methylcytosine + H2O + H+ => Ammonium + Thymine  (cytosol)
   Genes: ECP030229310_RS04395

6. Thymidine Phosphorylase, EC 2.4.2.2, 2.4.2.4
   phosphate + Thymidine <=> 2-Deoxy-D-ribose 1-phosphate + Thymine  (cytosol)
   Genes: ECP030229310_RS26150

7. 5-Nucleotidase (UMP), EC 3.1.3.5
   H2O + UMP => phosphate + Uridine  (cytosol)
   Genes: ECP030229310_RS05140

8. 5-Nucleotidase (dCMP), EC 3.1.3.5, 3.1.3.89
   dCMP + H2O => Deoxycytidine + phosphate  (cytosol)
   Genes: ECP030229310_RS05140

9. Deoxycytidine Deaminase, EC 3.5.4.5
   Deoxycytidine + H2O + H+ => Deoxyuridine + Ammonium  (cytosol)
   Genes: ECP030229310_RS14475

10. 5-Nucleotidase (CMP), EC 3.1.3.5, 3.1.3.91
   CMP + H2O => Cytidine + phosphate  (cytosol)
   Genes: ECP030229310_RS05140

11. Cytidine Deaminase, EC 3.5.4.5
   Cytidine + H2O + H+ => Ammonium + Uridine  (cytosol)
   Genes: ECP030229310_RS14475

12. 5-Nucleotidase (dTMP), EC 3.1.3.35, 3.1.3.5, 3.1.3.89
   dTMP + H2O => phosphate + Thymidine  (cytosol)
   Genes: ECP030229310_RS05140